One subsystem of iJO1366_heterologous (zakandrewking/hindsight), a genome-scale metabolic model of Escherichia coli str. K-12 substr. MG1655: 9 reactions and 12 genes.

- L-Alanine <=> D-Alanine in the cytosol. Alanine racemase (EC 5.1.1.1), encoded by dadX or alr.
- H2O + D-Alanine + FAD => Pyruvate + FADH2 + Ammonium in the cytosol. D-Amino acid dehydrogenase (EC 1.4.99.1), encoded by dadA.
- 2-Oxoglutarate + L-Alanine <=> Pyruvate + L-Glutamate in the cytosol. L-alanine transaminase (EC 2.6.1.2), encoded by alaA or alaC.
- 2-Oxoglutarate + L-Aspartate <=> L-Glutamate + Oxaloacetate in the cytosol. Aspartate transaminase (EC 2.6.1.1), encoded by aspC.
- L-Asparagine + H2O => L-Aspartate + Ammonium in the periplasm. L-asparaginase (EC 3.5.1.1, 3.5.1.38, 3.5.5.4), encoded by ansB.
- L-Asparagine + H2O => L-Aspartate + Ammonium in the cytosol. L-asparaginase (EC 3.5.1.1, 3.5.1.38, 3.5.5.4), encoded by ansA or iaaA.
- H2O + ATP + L-Aspartate + L-Glutamine => L-Glutamate + Diphosphate + H+ + AMP + L-Asparagine in the cytosol. Asparagine synthase (glutamine-hydrolysing) (EC 6.3.5.4), encoded by asnB.
- ATP + L-Aspartate + Ammonium => L-Asparagine + H+ + Diphosphate + AMP in the cytosol. Asparagine synthetase (EC 6.3.1.1, 6.3.5.4), encoded by asnA.
- L-Aspartate => Fumarate + Ammonium in the cytosol. L-aspartase (EC 4.3.1.1), encoded by aspA.

Genes: dadX, alr, alaA, alaC, ansA, iaaA, ansB, asnB, asnA, aspA, aspC, dadA

Subsystem: Alanine and Aspartate Metabolism